arg_ana (SBRG/MetPath): Transport, Inner Membrane (part 2 of 2)
Organism: Escherichia coli str. K-12 substr. MG1655
332 reactions and 248 genes.

172. Na+/myo-inositol symporter (periplasm) (INOSTt4pp)
   Myo-Inositol [periplasm] + Sodium [periplasm] -> Myo-Inositol [cytosol] + Sodium [cytosol]
   Genes: yidK

173. Inosine transport in via proton symport (periplasm) (INSt2pp_copy1)
   H+ [periplasm] + Inosine [periplasm] -> H+ [cytosol] + Inosine [cytosol]
   Genes: nupG

174. Inosine transport in via proton symport (periplasm) (INSt2pp_copy2)
   H+ [periplasm] + Inosine [periplasm] <-> H+ [cytosol] + Inosine [cytosol]
   Genes: xapB

175. Isethionate transport via ABC system (periplasm) (ISETACabcpp)
   ATP [cytosol] + H2O [cytosol] + Isethionic acid [periplasm] -> ADP [cytosol] + H+ [cytosol] + Isethionic acid [cytosol] + Phosphate [cytosol]
   Genes: (tauA and tauB and tauC) or (ssuA and ssuB and ssuC)

176. KDO(2)-lipid IV A transport via ABC system (periplasm) (K2L4Aabcpp)
   ATP [cytosol] + H2O [cytosol] + KDO(2)-lipid IV(A) [cytosol] -> ADP [cytosol] + H+ [cytosol] + Phosphate [cytosol] + KDO(2)-lipid IV(A) [periplasm]
   Genes: msbA

177. L-lactate reversible transport via proton symport (periplasm) (L_LACt2rpp)
   H+ [periplasm] + L-Lactate [periplasm] <-> H+ [cytosol] + L-Lactate [cytosol]
   Genes: lldP or glcA

178. L-alanyl-D-glutamate transport in via proton symport (periplasm) (LALADGLUtpp)
   L-alanine-D-glutamate [periplasm] + H+ [periplasm] -> L-alanine-D-glutamate [cytosol] + H+ [cytosol]
   Genes: dtpA or dtpB or dtpC or dtpD

179. L-alanyl-L-glutamate transport in via proton symport (periplasm) (LALALGLUtpp)
   L-alanine-L-glutamate [periplasm] + H+ [periplasm] -> L-alanine-L-glutamate [cytosol] + H+ [cytosol]
   Genes: dtpA or dtpB or dtpC or dtpD

180. L-leucine transport via ABC system (periplasm) (LEUabcpp)
   ATP [cytosol] + H2O [cytosol] + L-Leucine [periplasm] -> ADP [cytosol] + H+ [cytosol] + L-Leucine [cytosol] + Phosphate [cytosol]
   Genes: (livF and livG and livH and livJ and livM) or (livF and livG and livH and livK and livM)

181. L-leucine reversible transport via proton symport (periplasm) (LEUt2rpp)
   H+ [periplasm] + L-Leucine [periplasm] <-> H+ [cytosol] + L-Leucine [cytosol]
   Genes: brnQ

182. Lipoate transport via proton symport (periplasm) (LIPOt2pp)
   H+ [periplasm] + Lipoate [periplasm] -> H+ [cytosol] + Lipoate [cytosol]

183. L-Lyxose transport via proton symport (periplasm) (LYXt2pp)
   H+ [periplasm] + L-Lyxose [periplasm] -> H+ [cytosol] + L-Lyxose [cytosol]
   Genes: rhaT

184. D-Malate transport via proton symport (2 H) (periplasm) (MALDt2_2pp)
   2 H+ [periplasm] + D-Malate [periplasm] -> 2 H+ [cytosol] + D-Malate [cytosol]
   Genes: dctA

185. Maltohexaose transport via ABC system (periplasm) (MALTHXabcpp)
   ATP [cytosol] + H2O [cytosol] + Maltohexaose [periplasm] -> ADP [cytosol] + H+ [cytosol] + Maltohexaose [cytosol] + Phosphate [cytosol]
   Genes: malE and malF and malG and malK

186. Maltopentaose transport via ABC system (periplasm) (MALTPTabcpp)
   ATP [cytosol] + H2O [cytosol] + Maltopentaose [periplasm] -> ADP [cytosol] + H+ [cytosol] + Maltopentaose [cytosol] + Phosphate [cytosol]
   Genes: malE and malF and malG and malK

187. Maltotriose transport via ABC system (periplasm) (MALTTRabcpp), EC 3.6.3
   ATP [cytosol] + H2O [cytosol] + Maltotriose [periplasm] -> ADP [cytosol] + H+ [cytosol] + Maltotriose [cytosol] + Phosphate [cytosol]
   Genes: malE and malF and malG and malK

188. Maltotetraose transport via ABC system (periplasm) (MALTTTRabcpp), EC 3.6.3
   ATP [cytosol] + H2O [cytosol] + Maltotetraose [periplasm] -> ADP [cytosol] + H+ [cytosol] + Maltotetraose [cytosol] + Phosphate [cytosol]
   Genes: malE and malF and malG and malK

189. Maltose transport via ABC system (periplasm) (MALTabcpp), EC 3.6.3.19
   ATP [cytosol] + H2O [cytosol] + Maltose [periplasm] -> ADP [cytosol] + H+ [cytosol] + Maltose [cytosol] + Phosphate [cytosol]
   Genes: malE and malF and malG and malK

190. Maltose transport via PEP:Pyr PTS (periplasm) (MALTptspp)
   Phosphoenolpyruvate [cytosol] + Maltose [periplasm] -> Maltose 6'-phosphate [cytosol] + Pyruvate [cytosol]
   Genes: crr and malX and ptsH and ptsI

191. Mannose-6-phosphate transport via phosphate antiport (periplasm) (MAN6Pt6_2pp)
   2 Phosphate [cytosol] + D-Mannose 6-phosphate [periplasm] -> D-Mannose 6-phosphate [cytosol] + 2 Phosphate [periplasm]
   Genes: uhpT

192. 2-O-alpha-mannosyl-D-glycerate transport via PEP:Pyr PTS (periplasm) (MANGLYCptspp)
   Phosphoenolpyruvate [cytosol] + 2(alpha-D-Mannosyl)-D-glycerate [periplasm] -> 2(alpha-D-Mannosyl-6-phosphate)-D-glycerate [cytosol] + Pyruvate [cytosol]
   Genes: mngA and ptsH and ptsI

193. D-mannose transport via PEP:Pyr PTS (periplasm) (MANptspp)
   Phosphoenolpyruvate [cytosol] + D-Mannose [periplasm] -> D-Mannose 6-phosphate [cytosol] + Pyruvate [cytosol]
   Genes: manX and manY and manZ and ptsH and ptsI

194. Methanol reversible transport via diffusion (periplasm) (MEOHtrpp)
   Methanol [periplasm] <-> Methanol [cytosol]
   Genes: none (spontaneous)

195. D-methionine transport via ABC system (periplasm) (METDabcpp)
   ATP [cytosol] + H2O [cytosol] + D-Methionine [periplasm] -> ADP [cytosol] + H+ [cytosol] + D-Methionine [cytosol] + Phosphate [cytosol]
   Genes: metI and metN and metQ

196. L-methionine S-oxide transport via ABC system (periplasm) (METSOX1abcpp)
   ATP [cytosol] + H2O [cytosol] + L-Methionine Sulfoxide [periplasm] -> ADP [cytosol] + H+ [cytosol] + L-Methionine Sulfoxide [cytosol] + Phosphate [cytosol]

197. L-methionine R-oxide transport via ABC system (periplasm) (METSOX2abcpp)
   ATP [cytosol] + H2O [cytosol] + L-methionine-R-sulfoxide [periplasm] -> ADP [cytosol] + H+ [cytosol] + L-methionine-R-sulfoxide [cytosol] + Phosphate [cytosol]

198. L-methionine transport via ABC system (periplasm) (METabcpp)
   ATP [cytosol] + H2O [cytosol] + L-Methionine [periplasm] -> ADP [cytosol] + H+ [cytosol] + L-Methionine [cytosol] + Phosphate [cytosol]
   Genes: metI and metN and metQ

199. S-methylmethionine permease (periplasm) (MMETt2pp)
   H+ [periplasm] + S-Methyl-L-methionine [periplasm] -> H+ [cytosol] + S-Methyl-L-methionine [cytosol]
   Genes: mmuP

200. Mannitol transport via PEP:Pyr PTS (periplasm) (MNLptspp)
   Phosphoenolpyruvate [cytosol] + D-Mannitol [periplasm] -> D-Mannitol 1-phosphate [cytosol] + Pyruvate [cytosol]
   Genes: mtlA and ptsH and ptsI

201. Manganese (Mn+2) transport in via proton symport (periplasm) (MNt2pp)
   H+ [periplasm] + Mn2+ [periplasm] -> H+ [cytosol] + Mn2+ [cytosol]
   Genes: mntH

202. Methanesulfonate transport via ABC system (periplasm) (MSO3abcpp)
   ATP [cytosol] + H2O [cytosol] + Methanesulfonate [periplasm] -> ADP [cytosol] + H+ [cytosol] + Methanesulfonate [cytosol] + Phosphate [cytosol]
   Genes: ssuA and ssuB and ssuC

203. Nicotinic acid uptake (periplasm) (NACtpp)
   Nicotinate [periplasm] -> Nicotinate [cytosol]

204. NMN permease (periplasm) (NMNPtpp)
   NMN [periplasm] -> NMN [cytosol]
   Genes: pnuC

205. NMN transport via NMN glycohydrolase (periplasm) (NMNt7pp), EC 3.2.2.14
   H2O [cytosol] + NMN [periplasm] -> H+ [cytosol] + Nicotinamide [cytosol] + Alpha-D-Ribose 5-phosphate [cytosol]

206. Orotate transport via proton symport (2 H) (periplasm) (OROTt2_2pp)
   2 H+ [periplasm] + Orotate [periplasm] -> 2 H+ [cytosol] + Orotate [cytosol]
   Genes: dctA

207. Phosphatidate transport via ABC system (n-C12:0, periplasm) (PA120abcpp)
   ATP [cytosol] + H2O [cytosol] + 1,2-didodecanoyl-sn-glycerol 3-phosphate [cytosol] -> ADP [cytosol] + H+ [cytosol] + Phosphate [cytosol] + 1,2-didodecanoyl-sn-glycerol 3-phosphate [periplasm]
   Genes: msbA

208. Phosphatidate transport via ABC system (n-C14:0, periplasm) (PA140abcpp)
   ATP [cytosol] + H2O [cytosol] + 1,2-ditetradecanoyl-sn-glycerol 3-phosphate [cytosol] -> ADP [cytosol] + H+ [cytosol] + Phosphate [cytosol] + 1,2-ditetradecanoyl-sn-glycerol 3-phosphate [periplasm]
   Genes: msbA

209. Phosphatidate transport via ABC system (n-C14:1, periplasm) (PA141abcpp)
   ATP [cytosol] + H2O [cytosol] + 1,2-ditetradec-7-enoyl-sn-glycerol 3-phosphate [cytosol] -> ADP [cytosol] + H+ [cytosol] + Phosphate [cytosol] + 1,2-ditetradec-7-enoyl-sn-glycerol 3-phosphate [periplasm]
   Genes: msbA

210. Phosphatidate transport via ABC system (n-C16:0, periplasm) (PA160abcpp)
   ATP [cytosol] + H2O [cytosol] + 1,2-dihexadecanoyl-sn-glycerol 3-phosphate [cytosol] -> ADP [cytosol] + H+ [cytosol] + Phosphate [cytosol] + 1,2-dihexadecanoyl-sn-glycerol 3-phosphate [periplasm]
   Genes: msbA

211. Phosphatidate transport via ABC system (n-C16:1, periplasm) (PA161abcpp)
   ATP [cytosol] + H2O [cytosol] + 1,2-dihexadec-9-enoyl-sn-glycerol 3-phosphate [cytosol] -> ADP [cytosol] + H+ [cytosol] + Phosphate [cytosol] + 1,2-dihexadec-9-enoyl-sn-glycerol 3-phosphate [periplasm]
   Genes: msbA

212. Phosphatidate transport via ABC system (n-C18:0, periplasm) (PA180abcpp)
   ATP [cytosol] + H2O [cytosol] + 1,2-dioctadecanoyl-sn-glycerol 3-phosphate [cytosol] -> ADP [cytosol] + H+ [cytosol] + Phosphate [cytosol] + 1,2-dioctadecanoyl-sn-glycerol 3-phosphate [periplasm]
   Genes: msbA

213. Phosphatidate transport via ABC system (n-C18:1, periplasm) (PA181abcpp)
   ATP [cytosol] + H2O [cytosol] + 1,2-dioctadec-11-enoyl-sn-glycerol 3-phosphate [cytosol] -> ADP [cytosol] + H+ [cytosol] + Phosphate [cytosol] + 1,2-dioctadec-11-enoyl-sn-glycerol 3-phosphate [periplasm]
   Genes: msbA

214. Phenylacetaldehyde reversible transport via proton symport (periplasm) (PACALDt2rpp)
   H+ [periplasm] + Phenylacetaldehyde [periplasm] <-> H+ [cytosol] + Phenylacetaldehyde [cytosol]

215. Phosphatidylethanolamine transport via ABC system (n-C12:0, periplasm) (PE120abcpp)
   ATP [cytosol] + H2O [cytosol] + Phosphatidylethanolamine (didodecanoyl, n-C12:0) [cytosol] -> ADP [cytosol] + H+ [cytosol] + Phosphate [cytosol] + Phosphatidylethanolamine (didodecanoyl, n-C12:0) [periplasm]
   Genes: msbA

216. Phosphatidylethanolamine transport via ABC system (n-C14:0, periplasm) (PE140abcpp)
   ATP [cytosol] + H2O [cytosol] + Phosphatidylethanolamine (ditetradecanoyl, n-C14:0) [cytosol] -> ADP [cytosol] + H+ [cytosol] + Phosphate [cytosol] + Phosphatidylethanolamine (ditetradecanoyl, n-C14:0) [periplasm]
   Genes: msbA

217. Phosphatidylethanolamine transport via ABC system (n-C14:1, periplasm) (PE141abcpp)
   ATP [cytosol] + H2O [cytosol] + Phosphatidylethanolamine (ditetradec-7-enoyl, n-C14:1) [cytosol] -> ADP [cytosol] + H+ [cytosol] + Phosphate [cytosol] + Phosphatidylethanolamine (ditetradec-7-enoyl, n-C14:1) [periplasm]
   Genes: msbA

218. Phosphatidylethanolamine transport via ABC system (n-C16:0, periplasm) (PE160abcpp)
   ATP [cytosol] + H2O [cytosol] + Phosphatidylethanolamine (dihexadecanoyl, n-C16:0) [cytosol] -> ADP [cytosol] + H+ [cytosol] + Phosphate [cytosol] + Phosphatidylethanolamine (dihexadecanoyl, n-C16:0) [periplasm]
   Genes: msbA

219. Phosphatidylethanolamine transport via ABC system (n-C16:1, periplasm) (PE161abcpp)
   ATP [cytosol] + H2O [cytosol] + Phosphatidylethanolamine (dihexadec-9enoyl, n-C16:1) [cytosol] -> ADP [cytosol] + H+ [cytosol] + Phosphate [cytosol] + Phosphatidylethanolamine (dihexadec-9enoyl, n-C16:1) [periplasm]
   Genes: msbA

220. Phosphatidylethanolamine transport via ABC system (n-C18:0, periplasm) (PE180abcpp)
   ATP [cytosol] + H2O [cytosol] + Phosphatidylethanolamine (dioctadecanoyl, n-C18:0) [cytosol] -> ADP [cytosol] + H+ [cytosol] + Phosphate [cytosol] + Phosphatidylethanolamine (dioctadecanoyl, n-C18:0) [periplasm]
   Genes: msbA

221. Phosphatidylethanolamine transport via ABC system (n-C18:1, periplasm) (PE181abcpp)
   ATP [cytosol] + H2O [cytosol] + Phosphatidylethanolamine (dioctadec-11-enoyl, n-C18:1) [cytosol] -> ADP [cytosol] + H+ [cytosol] + Phosphate [cytosol] + Phosphatidylethanolamine (dioctadec-11-enoyl, n-C18:1) [periplasm]
   Genes: msbA

222. Phosphatidylglycerol transport via ABC system (n-C12:0, periplasm) (PG120abcpp)
   ATP [cytosol] + H2O [cytosol] + Phosphatidylglycerol (didodecanoyl, n-C12:0) [cytosol] -> ADP [cytosol] + H+ [cytosol] + Phosphate [cytosol] + Phosphatidylglycerol (didodecanoyl, n-C12:0) [periplasm]
   Genes: msbA

223. Phosphatidylglycerol transport via ABC system (n-C14:0, periplasm) (PG140abcpp)
   ATP [cytosol] + H2O [cytosol] + Phosphatidylglycerol (ditetradecanoyl, n-C14:0) [cytosol] -> ADP [cytosol] + H+ [cytosol] + Phosphate [cytosol] + Phosphatidylglycerol (ditetradecanoyl, n-C14:0) [periplasm]
   Genes: msbA

224. Phosphatidylglycerol transport via ABC system (n-C14:1, periplasm) (PG141abcpp)
   ATP [cytosol] + H2O [cytosol] + Phosphatidylglycerol (ditetradec-7-enoyl, n-C14:1) [cytosol] -> ADP [cytosol] + H+ [cytosol] + Phosphate [cytosol] + Phosphatidylglycerol (ditetradec-7-enoyl, n-C14:1) [periplasm]
   Genes: msbA

225. Phosphatidylglycerol transport via ABC system (n-C16:0, periplasm) (PG160abcpp)
   ATP [cytosol] + H2O [cytosol] + Phosphatidylglycerol (dihexadecanoyl, n-C16:0) [cytosol] -> ADP [cytosol] + H+ [cytosol] + Phosphate [cytosol] + Phosphatidylglycerol (dihexadecanoyl, n-C16:0) [periplasm]
   Genes: msbA

226. Phosphatidylglycerol transport via ABC system (n-C16:1, periplasm) (PG161abcpp)
   ATP [cytosol] + H2O [cytosol] + Phosphatidylglycerol (dihexadec-9-enoyl, n-C16:1) [cytosol] -> ADP [cytosol] + H+ [cytosol] + Phosphate [cytosol] + Phosphatidylglycerol (dihexadec-9-enoyl, n-C16:1) [periplasm]
   Genes: msbA

227. Phosphatidylglycerol transport via ABC system (n-C18:0, periplasm) (PG180abcpp)
   ATP [cytosol] + H2O [cytosol] + Phosphatidylglycerol (dioctadecanoyl, n-C18:0) [cytosol] -> ADP [cytosol] + H+ [cytosol] + Phosphate [cytosol] + Phosphatidylglycerol (dioctadecanoyl, n-C18:0) [periplasm]
   Genes: msbA

228. Phosphatidylglycerol transport via ABC system (n-C18:1, periplasm) (PG181abcpp)
   ATP [cytosol] + H2O [cytosol] + Phosphatidylglycerol (dioctadec-11-enoyl, n-C18:1) [cytosol] -> ADP [cytosol] + H+ [cytosol] + Phosphate [cytosol] + Phosphatidylglycerol (dioctadec-11-enoyl, n-C18:1) [periplasm]
   Genes: msbA

229. Phosphatidylglycerophosphate transport via ABC system (n-C12:0, periplasm) (PGP120abcpp)
   ATP [cytosol] + H2O [cytosol] + Phosphatidylglycerophosphate (didodecanoyl, n-C12:0) [cytosol] -> ADP [cytosol] + H+ [cytosol] + Phosphate [cytosol] + Phosphatidylglycerophosphate (didodecanoyl, n-C12:0) [periplasm]
   Genes: msbA

230. Phosphatidylglycerophosphate transport via ABC system (n-C14:0, periplasm) (PGP140abcpp)
   ATP [cytosol] + H2O [cytosol] + Phosphatidylglycerophosphate (ditetradecanoyl, n-C14:0) [cytosol] -> ADP [cytosol] + H+ [cytosol] + Phosphate [cytosol] + Phosphatidylglycerophosphate (ditetradecanoyl, n-C14:0) [periplasm]
   Genes: msbA

231. Phosphatidylglycerophosphate transport via ABC system (n-C14:1, periplasm) (PGP141abcpp)
   ATP [cytosol] + H2O [cytosol] + Phosphatidylglycerophosphate (ditetradec-7-enoyl, n-C14:1) [cytosol] -> ADP [cytosol] + H+ [cytosol] + Phosphate [cytosol] + Phosphatidylglycerophosphate (ditetradec-7-enoyl, n-C14:1) [periplasm]
   Genes: msbA

232. Phosphatidylglycerophosphate transport via ABC system (n-C16:0, periplasm) (PGP160abcpp)
   ATP [cytosol] + H2O [cytosol] + Phosphatidylglycerophosphate (dihexadecanoyl, n-C16:0) [cytosol] -> ADP [cytosol] + H+ [cytosol] + Phosphate [cytosol] + Phosphatidylglycerophosphate (dihexadecanoyl, n-C16:0) [periplasm]
   Genes: msbA

233. Phosphatidylglycerophosphate transport via ABC system (n-C16:1, periplasm) (PGP161abcpp)
   ATP [cytosol] + H2O [cytosol] + Phosphatidylglycerophosphate (dihexadec-9-enoyl, n-C16:1) [cytosol] -> ADP [cytosol] + H+ [cytosol] + Phosphate [cytosol] + Phosphatidylglycerophosphate (dihexadec-9-enoyl, n-C16:1) [periplasm]
   Genes: msbA

234. Phosphatidylglycerophosphate transport via ABC system (n-C18:0, periplasm) (PGP180abcpp)
   ATP [cytosol] + H2O [cytosol] + Phosphatidylglycerophosphate (dioctadecanoyl, n-C18:0) [cytosol] -> ADP [cytosol] + H+ [cytosol] + Phosphate [cytosol] + Phosphatidylglycerophosphate (dioctadecanoyl, n-C18:0) [periplasm]
   Genes: msbA

235. Phosphatidylglycerophosphate transport via ABC system (n-C18:1, periplasm) (PGP181abcpp)
   ATP [cytosol] + H2O [cytosol] + Phosphatidylglycerophosphate (dioctadec-11-enoyl, n-C18:1) [cytosol] -> ADP [cytosol] + H+ [cytosol] + Phosphate [cytosol] + Phosphatidylglycerophosphate (dioctadec-11-enoyl, n-C18:1) [periplasm]
   Genes: msbA

236. Protoheme transport via ABC system (periplasm) (PHEMEabcpp), EC 3.6.3.41
   ATP [cytosol] + H2O [cytosol] + Protoheme [cytosol] -> ADP [cytosol] + H+ [cytosol] + Phosphate [cytosol] + Protoheme [periplasm]
   Genes: ccmA and ccmB and ccmC and ccmD and ccmE

237. L-phenylalanine reversible transport via proton symport (periplasm) (PHEt2rpp)
   H+ [periplasm] + L-Phenylalanine [periplasm] <-> H+ [cytosol] + L-Phenylalanine [cytosol]
   Genes: yddG or aroP or pheP

238. Pantothenate sodium symporter (periplasm) (PNTOt4pp)
   Sodium [periplasm] + (R)-Pantothenate [periplasm] -> Sodium [cytosol] + (R)-Pantothenate [cytosol]
   Genes: panF

239. Propanal transport via channel (periplasm) (PPALtpp)
   Propanal [cytosol] <-> Propanal [periplasm]

240. Na+/Propionate symporter (periplasm) (PPAt4pp)
   Sodium [periplasm] + Propionate (n-C3:0) [periplasm] -> Sodium [cytosol] + Propionate (n-C3:0) [cytosol]
   Genes: putP

241. 3-phenylpropionate transport via proton symport, reversible (periplasm) (PPPNt2rpp)
   H+ [periplasm] + Phenylpropanoate [periplasm] <-> H+ [cytosol] + Phenylpropanoate [cytosol]
   Genes: hcaT

242. L-Prolinylglycine (Pro-Gly) transport via ABC system (periplasm) (PROGLYabcpp)
   ATP [cytosol] + H2O [cytosol] + L-Prolinylglycine [periplasm] -> ADP [cytosol] + H+ [cytosol] + Phosphate [cytosol] + L-Prolinylglycine [cytosol]
   Genes: dppA and dppB and dppC and dppD and dppF

243. L-proline transport via ABC system (periplasm) (PROabcpp)
   ATP [cytosol] + H2O [cytosol] + L-Proline [periplasm] -> ADP [cytosol] + H+ [cytosol] + Phosphate [cytosol] + L-Proline [cytosol]
   Genes: proV and proW and proX

244. L-proline reversible transport via proton symport (periplasm) (PROt2rpp)
   H+ [periplasm] + L-Proline [periplasm] <-> H+ [cytosol] + L-Proline [cytosol]
   Genes: proP

245. Na+/Proline-L symporter (periplasm) (PROt4pp)
   Sodium [periplasm] + L-Proline [periplasm] -> Sodium [cytosol] + L-Proline [cytosol]
   Genes: putP

246. Psicoselysine transport via proton symport (periplasm) (PSCLYSt2pp)
   H+ [periplasm] + Psicoselysine [periplasm] -> H+ [cytosol] + Psicoselysine [cytosol]
   Genes: frlA

247. Putrescine transport via ABC system (periplasm) (PTRCabcpp), EC 3.6.3.31
   ATP [cytosol] + H2O [cytosol] + Putrescine [periplasm] -> ADP [cytosol] + H+ [cytosol] + Phosphate [cytosol] + Putrescine [cytosol]
   Genes: (potF and potG and potH and potI) or (potA and potB and potC and potD) or (ydcS and ydcT and ydcU and ydcV)

248. Putrescine/ornithine antiporter (periplasm) (PTRCORNt7pp)
   Ornithine [cytosol] + Putrescine [periplasm] <-> Putrescine [cytosol] + Ornithine [periplasm]
   Genes: potE

249. Arginine/ornithine antiporter (periplasm) (ARGORNt7pp)
   Ornithine [cytosol] + L-Arginine [periplasm] <-> L-Arginine [cytosol] + Ornithine [periplasm]
   Genes: ydgI

250. Arginine/agmatine antiport (periplasm) (ARGAGMt7pp)
   Agmatine [cytosol] + L-Arginine [periplasm] <-> L-Arginine [cytosol] + Agmatine [periplasm]
   Genes: adiC

251. L-arginine transport out via proton antiport (cytoplasm to periplasm) (ARGt3pp)
   L-Arginine [cytosol] + H+ [periplasm] -> H+ [cytosol] + L-Arginine [periplasm]
   Genes: argO

252. L-arginine transport via ABC system (periplasm) (ARGabcpp), EC 3.6.3.21
   ATP [cytosol] + H2O [cytosol] + L-Arginine [periplasm] -> ADP [cytosol] + L-Arginine [cytosol] + H+ [cytosol] + Phosphate [cytosol]
   Genes: (argT and hisM and hisP and hisQ) or (artI and artJ and artM and artP and artQ)

253. Ornithine transport via ABC system (periplasm) (ORNabcpp), EC 3.6.3.21
   ATP [cytosol] + H2O [cytosol] + Ornithine [periplasm] -> ADP [cytosol] + H+ [cytosol] + Ornithine [cytosol] + Phosphate [cytosol]
   Genes: argT and hisM and hisP and hisQ

254. Putrescine transport in via proton symport (PTRCt2pp)
   H+ [periplasm] + Putrescine [periplasm] -> H+ [cytosol] + Putrescine [cytosol]
   Genes: puuP or potE

255. Pyridoxamine import (PYDAMtpp)
   Pyridoxamine [periplasm] -> Pyridoxamine [cytosol]

256. Pyridoxine import (PYDXNtpp)
   Pyridoxine [periplasm] -> Pyridoxine [cytosol]

257. Pyridoxal import (PYDXtpp)
   Pyridoxal [periplasm] -> Pyridoxal [cytosol]

258. Quinate transport (periplasm) (QUIN2tpp)
   Quinate [periplasm] <-> Quinate [cytosol]

259. D-ribose transport via ABC system (periplasm) (RIBabcpp), EC 3.6.3.17
   ATP [cytosol] + H2O [cytosol] + D-Ribose [periplasm] -> ADP [cytosol] + H+ [cytosol] + Phosphate [cytosol] + D-Ribose [cytosol]
   Genes: (yjfF and ytfQ and ytfR and ytfT) or (rbsA and rbsB and rbsC and rbsD) or (alsA and alsB and alsC)

260. L-rhamnose transport via proton symport (periplasm) (RMNtpp)
   H+ [periplasm] + L-Rhamnose [periplasm] -> H+ [cytosol] + L-Rhamnose [cytosol]
   Genes: rhaT

261. D-sorbitol transport via PEP:Pyr PTS (periplasm) (SBTptspp)
   Phosphoenolpyruvate [cytosol] + D-Sorbitol [periplasm] -> Pyruvate [cytosol] + D-Sorbitol 6-phosphate [cytosol]
   Genes: ptsH and ptsI and srlA and srlB and srlE

262. L-serine reversible transport via proton symport (periplasm) (SERt2rpp)
   H+ [periplasm] + L-Serine [periplasm] <-> H+ [cytosol] + L-Serine [cytosol]
   Genes: sdaC or tdcC

263. L-serine via sodium symport (periplasm) (SERt4pp)
   Sodium [periplasm] + L-Serine [periplasm] -> Sodium [cytosol] + L-Serine [cytosol]
   Genes: sstT

264. Shikimate transport in via proton symport (periplasm) (SKMt2pp)
   H+ [periplasm] + Shikimate [periplasm] -> H+ [cytosol] + Shikimate [cytosol]
   Genes: shiA

265. Sucrose transport via PEP:Pyr  (periplasm) (SUCptspp)
   Phosphoenolpyruvate [cytosol] + Sucrose [periplasm] -> Pyruvate [cytosol] + Sucrose 6-phosphate [cytosol]
   Genes: crr and murP and ptsH and ptsI

266. Sulfoacetate transport via ABC system (periplasm) (SULFACabcpp)
   ATP [cytosol] + H2O [cytosol] + Sulfoacetate [periplasm] -> ADP [cytosol] + H+ [cytosol] + Phosphate [cytosol] + Sulfoacetate [cytosol]
   Genes: ssuA and ssuB and ssuC

267. D-tartrate transport via proton symport (3 H) (periplasm) (TARTt2_3pp)
   3 H+ [periplasm] + D-tartrate [periplasm] -> 3 H+ [cytosol] + D-tartrate [cytosol]
   Genes: dcuB

268. Taurine transport via ABC system (periplasm) (TAURabcpp), EC 3.6.3.36
   ATP [cytosol] + H2O [cytosol] + Taurine [periplasm] -> ADP [cytosol] + H+ [cytosol] + Phosphate [cytosol] + Taurine [cytosol]
   Genes: tauA and tauB and tauC

269. Thiol:disulfide reductase (DsbC) (TDSR1)
   Fused thiol:disulfide interchange protein (reduced) [cytosol] + Protein disulfide isomerase II (oxidized) [periplasm] -> Fused thiol:disulfide interchange protein (oxidized) [cytosol] + Protein disulfide isomerase II (reduced) [periplasm]
   Genes: dsbC and dsbD

270. Thiol:disulfide reductase (DsbG) (TDSR2)
   Fused thiol:disulfide interchange protein (reduced) [cytosol] + Periplasmic disulfide isomerase/thiol-disulphide oxidase (oxidized) [periplasm] -> Fused thiol:disulfide interchange protein (oxidized) [cytosol] + Periplasmic disulfide isomerase/thiol-disulphide oxidase (reduced) [periplasm]
   Genes: dsbD and dsbG

271. Thymidine transport in via proton symport (periplasm) (THMDt2pp_copy1)
   H+ [periplasm] + Thymidine [periplasm] -> H+ [cytosol] + Thymidine [cytosol]
   Genes: nupC or nupG

272. Thymidine transport in via proton symport (periplasm) (THMDt2pp_copy2)
   H+ [periplasm] + Thymidine [periplasm] <-> H+ [cytosol] + Thymidine [cytosol]
   Genes: xapB

273. Thiamine transport via ABC system (periplasm) (THMabcpp)
   ATP [cytosol] + H2O [cytosol] + Thiamin [periplasm] -> ADP [cytosol] + H+ [cytosol] + Phosphate [cytosol] + Thiamin [cytosol]
   Genes: thiB and thiP and thiQ

274. Thymine transport out via proton antiport (periplasm) (THYMt3pp)
   Thymine [cytosol] + H+ [periplasm] -> H+ [cytosol] + Thymine [periplasm]

275. Trehalose transport via PEP:Pyr PTS (periplasm) (TREptspp), EC 2.7.1.69
   Phosphoenolpyruvate [cytosol] + Trehalose [periplasm] -> Pyruvate [cytosol] + Alpha,alpha'-Trehalose 6-phosphate [cytosol]
   Genes: crr and ptsH and ptsI and treB

276. L-tryptophan reversible transport via proton symport (periplasm) (TRPt2rpp)
   H+ [periplasm] + L-Tryptophan [periplasm] <-> H+ [cytosol] + L-Tryptophan [cytosol]
   Genes: mtr or tnaB or yddG or aroP

277. L-tyrosine reversible transport via proton symport (periplasm) (TYRt2rpp)
   H+ [periplasm] + L-Tyrosine [periplasm] <-> H+ [cytosol] + L-Tyrosine [cytosol]
   Genes: yddG or tyrP or aroP or pheP

278. Uracil transport in via proton symport (periplasm) (URAt2pp_copy1)
   H+ [periplasm] + Uracil [periplasm] -> H+ [cytosol] + Uracil [cytosol]
   Genes: uraA

279. Uracil transport in via proton symport (periplasm) (URAt2pp_copy2)
   H+ [periplasm] + Uracil [periplasm] <-> H+ [cytosol] + Uracil [cytosol]
   Genes: rutG

280. Urea transport via facilitate diffusion (periplasm) (UREAtpp)
   Urea [periplasm] <-> Urea [cytosol]
   Genes: glpF

281. Uridine transport in via proton symport (periplasm) (URIt2pp_copy1)
   H+ [periplasm] + Uridine [periplasm] -> H+ [cytosol] + Uridine [cytosol]
   Genes: nupC or nupG

282. Uridine transport in via proton symport (periplasm) (URIt2pp_copy2)
   H+ [periplasm] + Uridine [periplasm] <-> H+ [cytosol] + Uridine [cytosol]
   Genes: xapB

283. L-valine transport via ABC system (periplasm) (VALabcpp)
   ATP [cytosol] + H2O [cytosol] + L-Valine [periplasm] -> ADP [cytosol] + H+ [cytosol] + Phosphate [cytosol] + L-Valine [cytosol]
   Genes: livF and livG and livH and livJ and livM

284. L-valine reversible transport via proton symport (periplasm) (VALt2rpp)
   H+ [periplasm] + L-Valine [periplasm] <-> H+ [cytosol] + L-Valine [cytosol]
   Genes: brnQ or (ygaH and ygaZ)

285. Xanthine transport in via proton symport (periplasm) (XANt2pp)
   H+ [periplasm] + Xanthine [periplasm] -> H+ [cytosol] + Xanthine [cytosol]
   Genes: xanP or xanQ

286. Xanthine reversible transport (periplasm) (XANtpp)
   Xanthine [periplasm] <-> Xanthine [cytosol]

287. Xanthosine transport via proton symport (periplasm) (XTSNt2rpp)
   H+ [periplasm] + Xanthosine [periplasm] <-> H+ [cytosol] + Xanthosine [cytosol]
   Genes: xapB

288. L-xylulose transport in via proton symport (periplasm) (XYLUt2pp)
   H+ [periplasm] + L-Xylulose [periplasm] -> H+ [cytosol] + L-Xylulose [cytosol]
   Genes: yiaM and yiaN and yiaO

289. D-xylose transport via ABC system (periplasm) (XYLabcpp)
   ATP [cytosol] + H2O [cytosol] + D-Xylose [periplasm] -> ADP [cytosol] + H+ [cytosol] + Phosphate [cytosol] + D-Xylose [cytosol]
   Genes: xylF and xylG and xylH

290. D-xylose transport in via proton symport (periplasm) (XYLt2pp)
   H+ [periplasm] + D-Xylose [periplasm] -> H+ [cytosol] + D-Xylose [cytosol]
   Genes: xylE

291. L-arabinose transport via ABC system (periplasm) (ARBabcpp), EC 3.6.3.17
   ATP [cytosol] + H2O [cytosol] + L-Arabinose [periplasm] -> ADP [cytosol] + L-Arabinose [cytosol] + H+ [cytosol] + Phosphate [cytosol]
   Genes: araF and araG and araH

292. L-arabinose transport via proton symport (periplasm) (ARBt2rpp)
   L-Arabinose [periplasm] + H+ [periplasm] <-> L-Arabinose [cytosol] + H+ [cytosol]
   Genes: araE

293. L-arabinose transport via proton antiport (periplasm) (ARBt3ipp)
   L-Arabinose [cytosol] + H+ [periplasm] -> H+ [cytosol] + L-Arabinose [periplasm]
   Genes: ydeA

294. Lysine/Cadaverine antiporter (periplasm) (CADVtpp)
   1,5-Diaminopentane [cytosol] + H+ [periplasm] + L-Lysine [periplasm] -> H+ [cytosol] + L-Lysine [cytosol] + 1,5-Diaminopentane [periplasm]
   Genes: cadB

295. L-lysine transport out via proton antiport (cytoplasm to periplasm) (LYSt3pp)
   L-Lysine [cytosol] + H+ [periplasm] -> H+ [cytosol] + L-Lysine [periplasm]
   Genes: argO

296. L-lysine transport via ABC system (periplasm) (LYSabcpp), EC 3.6.3.21
   ATP [cytosol] + H2O [cytosol] + L-Lysine [periplasm] -> ADP [cytosol] + H+ [cytosol] + L-Lysine [cytosol] + Phosphate [cytosol]
   Genes: argT and hisM and hisP and hisQ

297. L-lysine transport in via proton symport (periplasm) (LYSt2pp)
   H+ [periplasm] + L-Lysine [periplasm] -> H+ [cytosol] + L-Lysine [cytosol]
   Genes: lysP

298. Citrate transport out via proton antiport (periplasm) (CITt3pp)
   Citrate [cytosol] + H+ [periplasm] -> H+ [cytosol] + Citrate [periplasm]

299. Citrate transport via succinate antiport (periplasm) (CITt7pp)
   Succinate [cytosol] + Citrate [periplasm] -> Citrate [cytosol] + Succinate [periplasm]
   Genes: citT

300. Succinate transport via proton symport (2 H) (periplasm) (SUCCt2_2pp)
   2 H+ [periplasm] + Succinate [periplasm] -> 2 H+ [cytosol] + Succinate [cytosol]
   Genes: dctA

301. Succinate:aspartate antiporter (periplasm) (SUCASPtpp)
   Succinate [cytosol] + L-Aspartate [periplasm] -> L-Aspartate [cytosol] + Succinate [periplasm]
   Genes: dcuA or dcuB or dcuC Closed in the default model.

302. Succintate transport via proton symport (3 H) (periplasm) (SUCCt2_3pp)
   3 H+ [periplasm] + Succinate [periplasm] -> 3 H+ [cytosol] + Succinate [cytosol]
   Genes: dcuB or dcuA

303. Succinate transport out via proton antiport (periplasm) (SUCCt3pp)
   Succinate [cytosol] + H+ [periplasm] -> H+ [cytosol] + Succinate [periplasm]

304. Tartrate/succinate antiporter (periplasm) (TARTRt7pp)
   Succinate [cytosol] + L-tartrate [periplasm] <-> L-tartrate [cytosol] + Succinate [periplasm]
   Genes: ttdT

305. Succinate:fumarate antiporter (periplasm) (SUCFUMtpp)
   Succinate [cytosol] + Fumarate [periplasm] -> Fumarate [cytosol] + Succinate [periplasm]
   Genes: dcuB or dcuC or dcuA Closed in the default model.

306. Succinate:malate antiporter (periplasm) (SUCMALtpp)
   Succinate [cytosol] + L-Malate [periplasm] -> L-Malate [cytosol] + Succinate [periplasm]
   Genes: dcuA or dcuB or dcuC Closed in the default model.

307. L-malate transport out via proton antiport (periplasm) (MALt3pp)
   L-Malate [cytosol] + H+ [periplasm] -> H+ [cytosol] + L-Malate [periplasm]

308. Malate transport via proton symport (2 H) (periplasm) (MALt2_2pp)
   2 H+ [periplasm] + L-Malate [periplasm] -> 2 H+ [cytosol] + L-Malate [cytosol]
   Genes: dctA

309. Malate transport via proton symport (3 H) (periplasm) (MALt2_3pp)
   3 H+ [periplasm] + L-Malate [periplasm] -> 3 H+ [cytosol] + L-Malate [cytosol]
   Genes: dcuB or dcuA

310. Succinate:D-tartrate antiporter (periplasm) (SUCTARTtpp)
   Succinate [cytosol] + D-tartrate [periplasm] -> D-tartrate [cytosol] + Succinate [periplasm]
   Genes: dcuB Closed in the default model.

311. D-carnitine transport via ABC system (periplasm) (CRNDabcpp)
   ATP [cytosol] + H2O [cytosol] + D-Carnitine [periplasm] -> ADP [cytosol] + D-Carnitine [cytosol] + H+ [cytosol] + Phosphate [cytosol]
   Genes: proV and proW and proX

312. D-carnitine outward transport (H+ antiport) (CRNDt2rpp)
   D-Carnitine [periplasm] + H+ [periplasm] <-> D-Carnitine [cytosol] + H+ [cytosol]
   Genes: proP

313. L-carnitine/D-carnitine antiporter (periplasm) (CRNt8pp)
   D-Carnitine [cytosol] + L-Carnitine [periplasm] -> L-Carnitine [cytosol] + D-Carnitine [periplasm]
   Genes: caiT

314. L-cysteine export via ABC system (cytoplasm to periplasm) (CYSabc2pp), EC 3.6.3.21
   ATP [cytosol] + L-Cysteine [cytosol] + H2O [cytosol] -> ADP [cytosol] + H+ [cytosol] + Phosphate [cytosol] + L-Cysteine [periplasm]
   Genes: cydC and cydD

315. L-cysteine uptake via ABC system (periplasm) (CYSabcpp), EC 3.6.3.21
   ATP [cytosol] + H2O [cytosol] + L-Cysteine [periplasm] -> ADP [cytosol] + L-Cysteine [cytosol] + H+ [cytosol] + Phosphate [cytosol]

316. L-cysteine export via facilitated transport (CYStpp)
   L-Cysteine [cytosol] -> L-Cysteine [periplasm]
   Genes: eamB or eamA

317. Formate transport via proton symport (uptake only, periplasm) (FORt2pp)
   Formate [periplasm] + H+ [periplasm] -> Formate [cytosol] + H+ [cytosol]
   Genes: focA or focB

318. Formate transport via diffusion (cytoplasm to periplasm) (FORtppi)
   Formate [cytosol] -> Formate [periplasm]
   Genes: focA or focB

319. Glutathione export via ABC system (cytoplasm to periplasm) (GTHRDabc2pp)
   ATP [cytosol] + Reduced glutathione [cytosol] + H2O [cytosol] -> ADP [cytosol] + H+ [cytosol] + Phosphate [cytosol] + Reduced glutathione [periplasm]
   Genes: cydC and cydD

320. Reduced glutathione via ABC system (periplasm) (GTHRDabcpp)
   ATP [cytosol] + H2O [cytosol] + Reduced glutathione [periplasm] -> ADP [cytosol] + Reduced glutathione [cytosol] + H+ [cytosol] + Phosphate [cytosol]
   Genes: gsiA and gsiB and gsiC and gsiD

321. Indole transport via proton symport, irreversible (periplasm) (INDOLEt2pp)
   H+ [cytosol] + Indole [cytosol] -> H+ [periplasm] + Indole [periplasm]
   Genes: (acrE and acrF) and tolC

322. Indole transport via proton symport, reversible (periplasm) (INDOLEt2rpp)
   H+ [periplasm] + Indole [periplasm] <-> H+ [cytosol] + Indole [cytosol]
   Genes: mtr

323. Lactose transport via proton aniport (periplasm) (LCTSt3ipp)
   Lactose [cytosol] + H+ [periplasm] -> H+ [cytosol] + Lactose [periplasm]
   Genes: setB or setA or ydeA

324. Lactose transport via proton symport (periplasm) (LCTStpp)
   H+ [periplasm] + Lactose [periplasm] <-> H+ [cytosol] + Lactose [cytosol]
   Genes: lacY

325. Melibiose transport in via symport (periplasm) (MELIBt2pp)
   H+ [periplasm] + Melibiose [periplasm] -> H+ [cytosol] + Melibiose [cytosol]
   Genes: melB

326. Melibiose transport in via antiport (periplasm) (MELIBt3ipp)
   Melibiose [cytosol] + H+ [periplasm] -> H+ [cytosol] + Melibiose [periplasm]
   Genes: ydeA

327. Spermidine transport via ABC system (periplasm) (SPMDabcpp), EC 3.6.3.31
   ATP [cytosol] + H2O [cytosol] + Spermidine [periplasm] -> ADP [cytosol] + H+ [cytosol] + Phosphate [cytosol] + Spermidine [cytosol]
   Genes: (potA and potB and potC and potD) or (ydcS and ydcT and ydcU and ydcV)

328. Spermidine transport out via proton antiport (periplasm) (SPMDt3pp)
   Spermidine [cytosol] + H+ [periplasm] -> H+ [cytosol] + Spermidine [periplasm]
   Genes: mdtI and mdtJ

329. L-threonine transport via ABC system (periplasm) (THRabcpp)
   ATP [cytosol] + H2O [cytosol] + L-Threonine [periplasm] -> ADP [cytosol] + H+ [cytosol] + Phosphate [cytosol] + L-Threonine [cytosol]
   Genes: livF and livG and livH and livJ and livM

330. L-threonine efflux transport via proton antiport (periplasm) (THRt2pp)
   L-Threonine [cytosol] + H+ [periplasm] -> H+ [cytosol] + L-Threonine [periplasm]
   Genes: rhtA or rhtC

331. L-threonine reversible transport via proton symport (periplasm) (THRt2rpp)
   H+ [periplasm] + L-Threonine [periplasm] <-> H+ [cytosol] + L-Threonine [cytosol]
   Genes: tdcC

332. L-threonine  via sodium symport (periplasm) (THRt4pp)
   Sodium [periplasm] + L-Threonine [periplasm] -> Sodium [cytosol] + L-Threonine [cytosol]
   Genes: sstT